One subsystem of AGORA 1.03 Coprococcus catus GD/7, a genome-scale metabolic model of Coprococcus catus GD/7: 59 reactions and 41 genes.

- ATP + Deoxycytidine <-> ADP + dCMP + proton in the cytosol. deoxycytidine kinase, no gene assigned.
- ATP + dCMP <-> ADP + dCDP in the cytosol. Cytidylate Kinase (dCMP) (EC 2.7.4.13, 2.7.4.14, 2.7.4.25), encoded by g.3102.peg.373 or g.3102.peg.68 or g.3102.peg.326 or g.3102.peg.486.
- AMP + dCTP <-> ADP + dCDP in the cytosol. adenylate kinase (dCTP), encoded by 717962.3.peg.1223.
- ATP + dCDP <-> ADP + dCTP in the cytosol. Nucleoside-Diphosphate Kinase (ATP:dCDP) (EC 2.7.4.6), no gene assigned.
- AMP + ATP <-> 2 ADP in the cytosol. Adenylate Kinase (EC 2.7.4.3), encoded by 717962.3.peg.1223.
- AMP + GTP <-> ADP + GDP in the cytosol. Adentylate Kinase (GTP) (EC 2.7.4.10, 2.7.4.4), encoded by 717962.3.peg.1223.
- ATP -> 3,5-cyclic AMP(1-) + Diphosphate in the cytosol. Adenylate Cyclase (EC 4.6.1.1), encoded by g.3102.peg.2975 or g.3102.peg.2975.
- L-aspartate(1-) + GTP + IMP -> N6-(1,2-Dicarboxyethyl)-AMP + GDP + 2 proton + hydrogenphosphate in the cytosol. Adenylosuccinate Synthase (EC 6.3.4.4), encoded by 717962.3.peg.1302.
- Water + adenosine 3,5-bismonophosphate(4-) -> AMP + hydrogenphosphate in the cytosol. 3, 5-Bisphosphate Nucleotidase (EC 3.1.3.7, 3.1.3.97), encoded by unknown gene.
- ATP + Cytidine -> ADP + CMP + proton in the cytosol. ATPcytidine 5-Phosphotransferase (EC 2.7.1.213, 2.7.1.48), encoded by g.3102.peg.901.
- Cytidine + GTP -> CMP + GDP + proton in the cytosol. cytidine kinase (GTP) (EC 2.7.1.213, 2.7.1.48), encoded by g.3102.peg.901.
- ATP + CMP <-> ADP + CDP in the cytosol. Cytidylate Kinase (CMP) (EC 2.7.4.14, 2.7.4.25), encoded by g.3102.peg.373 or g.3102.peg.326 or g.3102.peg.68 or g.3102.peg.486.
- AMP + CTP <-> ADP + CDP in the cytosol. adenylate kinase (CTP), encoded by 717962.3.peg.1223.
- ATP + CDP <-> ADP + CTP in the cytosol. Nucleoside-Diphosphate Kinase (ATP:CDP) (EC 2.7.4.6), no gene assigned.
- CTP + Reduced thioredoxin -> dCTP + Water + Oxidized thioredoxin in the cytosol. ribonucleoside-triphosphate reductase (CTP) (EC 1.17.4.2), encoded by g.3102.peg.1997 or g.3102.peg.1406 or g.3102.peg.58 or g.3102.peg.71.
- Deoxyuridine + hydrogenphosphate <-> 2-Deoxy-D-ribose 1-phosphate + uracil in the cytosol. Deoxyuridine Phosphorylase (EC 2.4.2.1, 2.4.2.2, 2.4.2.3), encoded by g.3102.peg.1228.
- Water + IMP + Nicotinamide adenine dinucleotide -> proton + Nicotinamide adenine dinucleotide - reduced + Xanthosine 5-phosphate in the cytosol. IMP Dehydrogenase (EC 1.1.1.205), encoded by 717962.3.peg.1935.
- ATP + L-glutamine + Water + Xanthosine 5-phosphate -> AMP + L-glutamate(1-) + GMP + 2 proton + Diphosphate in the cytosol. GMP Synthase (EC 6.3.5.2), encoded by 717962.3.peg.2982 or 717962.3.peg.3056.
- ATP + GMP <-> ADP + GDP in the cytosol. Guanylate Kinase (GMP:ATP) (EC 2.7.4.8), encoded by (g.3102.peg.1605 or g.3102.peg.2193 or g.3102.peg.1175) or (g.3102.peg.1605 or g.3102.peg.2193 or g.3102.peg.1175).
- dATP + GMP <-> dADP + GDP in the cytosol. guanylate kinase (GMPdATP) (EC 2.7.4.8), encoded by g.3102.peg.2193 or g.3102.peg.1175 or g.3102.peg.1605.
- AMP + dATP <-> ADP + dADP in the cytosol. adenylate kinase (dATP), encoded by 717962.3.peg.1223.
- ATP + dADP <-> ADP + dATP in the cytosol. Nucleoside-Diphosphate Kinase (ATP:dADP) (EC 2.7.4.6), no gene assigned.
- ATP + dAMP(2-) <-> ADP + dADP in the cytosol. ATP:AMP Phosphotransferase Ec:2.7.4.11, encoded by g.3102.peg.344.
- GMP + Water -> Guanosine + hydrogenphosphate in the cytosol. 5-Nucleotidase (GMP) (EC 3.1.3.5), encoded by g.3102.peg.2647.
- Guanosine + Water + proton <-> Ammonium + xanthosine in the cytosol. Guanosine Aminohydrolase (EC 3.5.4.15), encoded by g.3102.peg.218.
- hydrogenphosphate + xanthosine <-> alpha-D-Ribose 1-phosphate + Xanthine in the cytosol. Purine-Nucleoside Phosphorylase (Xanthosine) (EC 2.4.2.-, 2.4.2.1), encoded by g.3102.peg.1228.
- Adenosine + hydrogenphosphate <-> Adenine + alpha-D-Ribose 1-phosphate in the cytosol. Purine-Nucleoside Phosphorylase (Adenosine) (EC 2.4.2.1), encoded by g.3102.peg.1228.
- Adenine + Water + proton -> Hypoxanthine + Ammonium in the cytosol. adenine deaminase (EC 3.5.4.2), encoded by g.3102.peg.1093 or g.3102.peg.2079.
- Water + Hypoxanthine + Nicotinamide adenine dinucleotide -> proton + Nicotinamide adenine dinucleotide - reduced + Xanthine in the cytosol. hypoxanthine dehydrogenase (EC 1.17.1.4), encoded by (g.3102.peg.136 or g.3102.peg.1200 or g.3102.peg.1537) or (g.3102.peg.1678 or g.3102.peg.1206) or (g.3102.peg.1330 or g.3102.peg.1785).
- Water + Xanthosine 5-phosphate -> hydrogenphosphate + xanthosine in the cytosol. 5-Nucleotidase (XMP) (EC 3.1.3.5), encoded by g.3102.peg.2647.
- ATP + GDP <-> ADP + GTP in the cytosol. Nucleoside-Diphosphate Kinase (ATP:GDP) (EC 2.7.4.6), no gene assigned.
- ATP + UDP <-> ADP + UTP in the cytosol. Nucleoside-Diphosphate Kinase (ATP:UDP) (EC 2.7.4.6), no gene assigned.
- ATP + Ammonium + UTP -> ADP + CTP + 2 proton + hydrogenphosphate in the cytosol. CTP Synthase (NH3) (EC 6.3.4.2), encoded by g.3102.peg.63 or g.3102.peg.1133.
- Cytidine + UTP -> CMP + proton + UDP in the cytosol. UTPcytidine 5-phosphotransferase, encoded by g.3102.peg.901.
- Reduced thioredoxin + UTP -> dUTP + Water + Oxidized thioredoxin in the cytosol. ribonucleoside-triphosphate reductase (UTP) (EC 1.17.4.2), encoded by g.3102.peg.58 or g.3102.peg.1406 or g.3102.peg.1997 or g.3102.peg.71.
- AMP + dUTP <-> ADP + dUDP in the cytosol. adenylate kinase (dUTP), encoded by 717962.3.peg.1223.
- ATP + dUDP <-> ADP + dUTP in the cytosol. Nucleoside-Diphosphate Kinase (ATP:dUDP) (EC 2.7.4.6), no gene assigned.
- ATP + dUMP <-> ADP + dUDP in the cytosol. ATP:dUMP Phosphotransferase, encoded by (g.3102.peg.2762 or g.3102.peg.2880) or (g.3102.peg.1605 or g.3102.peg.2193 or g.3102.peg.1175).
- AMP + UTP <-> ADP + UDP in the cytosol. Uridine triphosphate:AMP phosphotransferase, encoded by 717962.3.peg.1223.
- dAMP(2-) + Water -> 2-deoxyadenosine + hydrogenphosphate in the cytosol. 5-Nucleotidase (dAMP) (EC 3.1.3.5, 3.1.3.89), encoded by g.3102.peg.2647.
- AMP + Water -> Adenosine + hydrogenphosphate in the cytosol. 5-Nucleotidase (AMP) (EC 3.1.3.5), encoded by g.3102.peg.2647.
- Adenosine + ATP -> ADP + AMP + proton in the cytosol. Adenosine Kinase (EC 2.7.1.20, 2.7.1.74), encoded by g.3102.peg.770.
- ATP + Reduced thioredoxin -> dATP + Water + Oxidized thioredoxin in the cytosol. ribonucleoside-triphosphate reductase (ATP) (EC 1.17.4.2), encoded by g.3102.peg.1406 or g.3102.peg.1997 or g.3102.peg.58 or g.3102.peg.71.
- GTP + Reduced thioredoxin -> dGTP + Water + Oxidized thioredoxin in the cytosol. ribonucleoside-triphosphate reductase (GTP) (EC 1.17.4.2), encoded by g.3102.peg.71 or g.3102.peg.58 or g.3102.peg.1997 or g.3102.peg.1406.
- AMP + dGTP <-> ADP + dGDP in the cytosol. adenylate kinase (dGTP), encoded by 717962.3.peg.1223.
- ATP + dGMP <-> ADP + dGDP in the cytosol. Deoxyguanylate Kinase (dGMP:ATP) (EC 2.7.4.12, 2.7.4.13, 2.7.4.8), encoded by (g.3102.peg.1605 or g.3102.peg.1175 or g.3102.peg.2193) or (g.3102.peg.1605 or g.3102.peg.2193 or g.3102.peg.1175).
- ATP + dGDP <-> ADP + dGTP in the cytosol. Nucleoside-Diphosphate Kinase (ATP:dGDP) (EC 2.7.4.6), no gene assigned.
- dGTP + Water -> Deoxyguanosine + triphosphate(5-) in the cytosol. Nucleoside triphosphate tripolyhydrolase (EC 3.1.5.1), encoded by g.3102.peg.779.
- ATP + Deoxyguanosine -> ADP + dGMP + proton in the cytosol. ATP:Deoxyguanosine 5-Phosphotransferase, no gene assigned.
- dGMP + Water -> Deoxyguanosine + hydrogenphosphate in the cytosol. 5-Nucleotidase (dGMP) (EC 3.1.3.5, 3.1.3.89), encoded by g.3102.peg.2647.
- AMP + triphosphate(5-) <-> ADP + Diphosphate in the cytosol. adenylate kinase (Inorganic triphosphate) (EC 2.7.4.3), encoded by g.3102.peg.344.
- ATP + Thymidine -> ADP + dTMP + proton in the cytosol. Thymidine Kinase (ATP:Thymidine) (EC 2.7.1.145, 2.7.1.21), no gene assigned.
- ATP + dTMP -> ADP + dTDP in the cytosol. DTMP Kinase (EC 2.7.4.12, 2.7.4.13, 2.7.4.9), encoded by g.3102.peg.1106.
- AMP + dTTP <-> ADP + dTDP in the cytosol. adenylate kinase (dTTP), encoded by 717962.3.peg.1223.
- ATP + dTDP <-> ADP + dTTP in the cytosol. Nucleoside-Diphosphate Kinase (ATP:dTDP) (EC 2.7.4.6), no gene assigned.
- dUMP + 5,10-Methylenetetrahydrofolate -> 7,8-Dihydrofolate + dTMP in the cytosol. Thymidylate Synthase (EC 2.1.1.45), encoded by g.3102.peg.1717.
- ATP + UMP <-> ADP + UDP in the cytosol. UMP Kinase (EC 2.7.4.14, 2.7.4.22, 2.7.4.4), encoded by 717962.3.peg.2867 or 717962.3.peg.2868.
- Cytidine + ITP(3-) -> CMP + proton + IDP(3-) in the cytosol. ITPcytidine 5-phosphotransferase, encoded by g.3102.peg.373 or g.3102.peg.486 or g.3102.peg.68 or g.3102.peg.326.
- ATP + IDP(3-) <-> ADP + ITP(3-) in the cytosol. Nucleoside-Diphosphate Kinase (ATP:IDP) (EC 2.7.4.6), no gene assigned.

Subsystem: Nucleotide interconversion